AGORA2 Bacteroides uniformis CL03T00C23: Others
Organism: Bacteroides uniformis CL03T00C23
4 reactions and 5 genes.

reaction | equation | compartment | EC | gene rule | PMID
oxamate transcarbamoylase | Oxalureate + phosphate -> Carbamoyl phosphate + Oxamate | cytosol | 2.1.3.5 | HMPREF1072_RS09225 | -
NADPH protein-disulfide oxidoreductase | NADP+ + Protein dithiol <-> H+ + NADPH + Protein disulfide | cytosol | - | HMPREF1072_RS02330 | -
triphosphoribosyl-dephospho-CoA synthase | ATP + Dephospho-CoA + H+ <-> Adenine + 2-(5-triphosphoribosyl)-3-dephospho-CoA | cytosol | - | HMPREF1072_RS07945 or upp [WP_005830723.1] | -
Peptide-methionine thioredoxin-disulfide S-oxidoreductase | H2O + Peptide-L-methionine + Oxidized thioredoxin <-> Peptide-L-methionine (R)-S-oxide + Reduced thioredoxin | cytosol | - | HMPREF1072_RS03595 | -